One subsystem of Generated by homology with MetaCyc database (JunGeng/Microbiota-D3), a genome-scale metabolic model of Coprococcus eutactus ATCC 27759: 4 reactions and 4 genes.

- ATP + 1,2-Diacyl-sn-glycerol -> ADP + 1-acyl-2-hexadecenoyl-sn-glycero-3-phosphate + H+ in the system. diacylglycerol kinase (EC 2.7.1.107), encoded by NQ536_RS03705 [WP_004849627.1].
- CTP + 1-acyl-2-hexadecenoyl-sn-glycero-3-phosphate + H+ -> CDP-DAG + diphosphate in the system. phosphatidate cytidylyltransferase;CTP:phosphatidate cytidyltransferase;CDP-diacylglycerol synthase (EC 2.7.7.41), encoded by WP_044998334.1.
- CDP-DAG + sn-glycerol 3-phosphate -> CMP + 1-(3-sn-phosphatidyl)-sn-glycerol 3-phosphate + H+ in the system. CDP-diacylglycerol glycerol-3-phosphate 3-phosphatidyltransferase;phosphatidylglycerophosphate synthase;CDP-diacylglycerol--glycerol-3-phosphate 3-phosphatidyltransferase;phosphatidylglycerolphosphate synthase (EC 2.7.8.5), encoded by pgsA [WP_004851117.1].
- di-trans,octa-cis-undecaprenyl phosphate + UDP-N-acetyl-alpha-D-glucosamine -> N-acetyl-alpha-D-glucosaminyl-phospho-ditrans,octacis-undecaprenol + UDP in the system. undecaprenyl phosphate-N-acetyl-alpha-D-glucosamine transferase, encoded by NQ536_RS00150 [WP_044998260.1].

Subsystem: type I lipoteichoic acid biosynthesis (S. aureus)